# Glycerophospholipid metabolism - Campylobacter fetus subsp. venerealis cfvi03/293
KEGG pathway cfv00564
Organism: Campylobacter fetus subsp. venerealis cfvi03/293 (Prokaryotes > Bacteria > Campylobacterota > Campylobacter)
Genes are placed on KEGG's reference pathway by orthology. The organism may not use every step.
Class: Metabolism > Lipid metabolism

## Phosphatidylethanolamine (PE) biosynthesis, PA => PS => PE (module M00093, complete in this genome)
Step 1: Phosphatidate => CDP-diacylglycerol. CTP + Phosphatidate <=> Diphosphate + CDP-diacylglycerol (R01799, EC 2.7.7.41). Catalysed by phosphatidate cytidylyltransferase: cdsA (CFVI03293_0209).
Step 2: CDP-diacylglycerol => Phosphatidylserine. CDP-diacylglycerol + L-Serine <=> CMP + Phosphatidylserine (R01800, EC 2.7.8.8). Catalysed by CDP-diacylglycerol---serine O-phosphatidyltransferase: pssA (CFVI03293_1385).
Step 3: Phosphatidylserine => Phosphatidylethanolamine. Phosphatidylserine <=> Phosphatidylethanolamine + CO2 (R02055, EC 4.1.1.65). Catalysed by phosphatidylserine decarboxylase: psd (CFVI03293_1151), CFVI03293_1386.

## Further reactions
* 1,2-Diacyl-sn-glycerol => Phosphatidate. ATP + 1,2-Diacyl-sn-glycerol <=> ADP + Phosphatidate (R02240, EC 2.7.1.107). Catalysed by diacylglycerol kinase (ATP): dgkA (CFVI03293_1747).
* Phosphatidylcholine => 1-Acyl-sn-glycero-3-phosphocholine. Phosphatidylcholine + H2O <=> 1-Acyl-sn-glycero-3-phosphocholine + Fatty acid (R01315, EC 3.1.1.4). Catalysed by phospholipase A1/A2: pldA (CFVI03293_0198).
* Phosphatidylcholine => 2-Acyl-sn-glycero-3-phosphocholine. Phosphatidylcholine + H2O <=> 2-Acyl-sn-glycero-3-phosphocholine + Fatty acid (R01316, EC 3.1.1.32). Catalysed by phospholipase A1/A2: pldA.
* sn-Glycerol 3-phosphate <=> Glycerone phosphate. sn-Glycerol 3-phosphate + NAD+ <=> Glycerone phosphate + NADH + H+ (R00842, EC 1.1.1.94). Catalysed by glycerol-3-phosphate dehydrogenase (NAD(P)+): gpsA (CFVI03293_0972).
* 1-Acyl-sn-glycerol 3-phosphate => Phosphatidate. Phosphatidate + CoA <=> 1-Acyl-sn-glycerol 3-phosphate + Acyl-CoA (R02241, EC 2.3.1.51). Catalysed by 1-acyl-sn-glycerol-3-phosphate acyltransferase: plsC (CFVI03293_0805).
* sn-Glycerol 3-phosphate <=> Glycerone phosphate. sn-Glycerol 3-phosphate + NADP+ <=> Glycerone phosphate + NADPH + H+ (R00844, EC 1.1.1.94). Catalysed by glycerol-3-phosphate dehydrogenase (NAD(P)+): gpsA.
* sn-Glycerol 3-phosphate => 1-Acyl-sn-glycerol 3-phosphate. Acyl phosphate + sn-Glycerol 3-phosphate <=> 1-Acyl-sn-glycerol 3-phosphate + Orthophosphate (R12241, EC 2.3.1.275). Catalysed by acyl phosphate:glycerol-3-phosphate acyltransferase: plsY (CFVI03293_0240).
* Phosphatidylserine => 2-Acyl-sn-glycero-3-phosphoserine. Phosphatidylserine + H2O <=> 2-Acyl-sn-glycero-3-phosphoserine + Fatty acid (R04034, EC 3.1.1.32). Catalysed by phospholipase A1/A2: pldA.
* Phosphatidylethanolamine => 1-Acyl-sn-glycero-3-phosphoethanolamine. Phosphatidylethanolamine + H2O <=> 1-Acyl-sn-glycero-3-phosphoethanolamine + Fatty acid (R02053, EC 3.1.1.4). Catalysed by phospholipase A1/A2: pldA.
* Phosphatidylethanolamine => 2-Acyl-sn-glycero-3-phosphoethanolamine. Phosphatidylethanolamine + H2O <=> 2-Acyl-sn-glycero-3-phosphoethanolamine + Fatty acid (R02054, EC 3.1.1.32). Catalysed by phospholipase A1/A2: pldA.
* CDP-diacylglycerol => Phosphatidylglycerophosphate. CDP-diacylglycerol + sn-Glycerol 3-phosphate <=> CMP + Phosphatidylglycerophosphate (R01801, EC 2.7.8.5). Catalysed by CDP-diacylglycerol---glycerol-3-phosphate 3-phosphatidyltransferase: pgsA (CFVI03293_0965).
* Phosphatidylglycerophosphate => Phosphatidylglycerol. Phosphatidylglycerophosphate + H2O <=> Phosphatidylglycerol + Orthophosphate (R02029, EC 3.1.3.27). Catalysed by phosphatidylglycerophosphatase A: pgpA (CFVI03293_0404).

## Modules complete in this genome
* Phosphatidylethanolamine (PE) biosynthesis, PA => PS => PE (M00093)
